PWY-5137, FAO-PWY in an organism or community that the file does not name
Subsystem of Generated from BioCyc Pathway/Genome Database (djinnome/ypes214092cyc), a genome-scale metabolic model of an organism or community that the file does not name. It holds 8 reactions and 1 gene.

1. ENOYL-COA-DELTA-ISOM-RXN-POLYMER-INST-CIS-DELTA3-ENOYL-COA-C0-H0//CROTONYL-COA.54., EC 5.3.3.8
   POLYMER-INST-CIS-DELTA3-ENOYL-COA-C0-H0 => crotonyl-CoA  (CCO-CYTOSOL)
   Genes: YPO3766

2. ENOYL-COA-DELTA-ISOM-RXN-POLYMER-INST-CIS-DELTA3-ENOYL-COA-C2-H4//POLYMER-INST-TRANS-D2-ENOYL-COA-C2-H4.79., EC 5.3.3.8
   POLYMER-INST-CIS-DELTA3-ENOYL-COA-C2-H4 => POLYMER-INST-TRANS-D2-ENOYL-COA-C2-H4  (CCO-CYTOSOL)
   Genes: YPO3766

3. ENOYL-COA-DELTA-ISOM-RXN-POLYMER-INST-CIS-DELTA3-ENOYL-COA-C4-H8//CPD0-2108.51., EC 5.3.3.8
   POLYMER-INST-CIS-DELTA3-ENOYL-COA-C4-H8 => trans-oct-2-enoyl-CoA  (CCO-CYTOSOL)
   Genes: YPO3766

4. ENOYL-COA-DELTA-ISOM-RXN-POLYMER-INST-CIS-DELTA3-ENOYL-COA-C6-H12//T2-DECENOYL-COA.58., EC 5.3.3.8
   POLYMER-INST-CIS-DELTA3-ENOYL-COA-C6-H12 => trans-Delta2-decenoyl-CoA  (CCO-CYTOSOL)
   Genes: YPO3766

5. ENOYL-COA-DELTA-ISOM-RXN-POLYMER-INST-CIS-DELTA3-ENOYL-COA-C10-H20//POLYMER-INST-TRANS-D2-ENOYL-COA-C10-H20.83., EC 5.3.3.8
   POLYMER-INST-CIS-DELTA3-ENOYL-COA-C10-H20 => POLYMER-INST-TRANS-D2-ENOYL-COA-C10-H20  (CCO-CYTOSOL)
   Genes: YPO3766

6. ENOYL-COA-DELTA-ISOM-RXN-POLYMER-INST-CIS-DELTA3-ENOYL-COA-C12-H24//POLYMER-INST-TRANS-D2-ENOYL-COA-C12-H24.83., EC 5.3.3.8
   POLYMER-INST-CIS-DELTA3-ENOYL-COA-C12-H24 => POLYMER-INST-TRANS-D2-ENOYL-COA-C12-H24  (CCO-CYTOSOL)
   Genes: YPO3766

7. ENOYL-COA-DELTA-ISOM-RXN-POLYMER-INST-CIS-DELTA3-ENOYL-COA-C14-H28//CPD-10262.53., EC 5.3.3.8
   POLYMER-INST-CIS-DELTA3-ENOYL-COA-C14-H28 => trans-octadec-2-enoyl-CoA  (CCO-CYTOSOL)
   Genes: YPO3766

8. ENOYL-COA-DELTA-ISOM-RXN-POLYMER-INST-CIS-DELTA3-ENOYL-COA-C16-H32//CPD-14928.53., EC 5.3.3.8
   POLYMER-INST-CIS-DELTA3-ENOYL-COA-C16-H32 => phytenoyl-CoA  (CCO-CYTOSOL)
   Genes: YPO3766